One subsystem of EMBL GEMs Prevotella salivae DSM 15606, a genome-scale metabolic model of Prevotella salivae DSM 15606: 18 reactions and 11 genes.
The model file names no subsystems; reactions are grouped by the subsystem or pathway that their identifiers have in BiGG, VMH, KEGG or MetaCyc, so a group may be only a fragment of its pathway.

- Acetyl-CoA + Hexanoyl-CoA (n-C6:0CoA) <-> 3-Oxooctanoyl-CoA + Coenzyme A in the cytosol. Acetyl-CoA C-acyltransferase (hexanoyl-CoA) (r) (EC 2.3.1.9), no gene assigned.
- Acetyl-CoA + ATP + Bicarbonate -> ADP + H+ + Malonyl-CoA + Phosphate in the cytosol. Acetyl-CoA carboxylase (EC 6.4.1.2), no gene assigned.
- Acyl carrier protein + Malonyl-CoA <-> Coenzyme A + Malonyl-[acyl-carrier protein] in the cytosol. Malonyl-CoA-ACP transacylase (EC 2.3.1.86), encoded by WP_007133904.1 or (WP_004373076.1 and WP_007133904.1).
- Acetyl-ACP + H+ + Malonyl-[acyl-carrier protein] -> Acyl carrier protein + Acetoacetyl-ACP + CO2 in the cytosol. Beta-ketoacyl-ACP synthase (EC 2.3.1.86), encoded by WP_007134621.1 or WP_007134631.1 or WP_007134959.1 or WP_007135458.1 or WP_007135956.1 or WP_044079273.1 or WP_044079274.1.
- Acyl carrier protein + Acetyl-CoA <-> Acetyl-ACP + Coenzyme A in the cytosol. Acetyl-CoA ACP transacylase (EC 2.3.1.86), encoded by WP_007134621.1 or WP_007134631.1 or WP_007134959.1 or WP_007135458.1 or WP_007135956.1 or WP_044079273.1 or WP_044079274.1 or (WP_004373076.1 and WP_007135458.1).
- Acetyl-CoA + H+ + Malonyl-[acyl-carrier protein] -> Acetoacetyl-ACP + CO2 + Coenzyme A in the cytosol. Beta-ketoacyl-ACP synthase (2) (EC 2.3.1.180), encoded by WP_007134621.1 or WP_007134631.1 or WP_007134959.1 or WP_007135458.1 or WP_044079273.1.
- Dodecanoyl-ACP (n-C12:0ACP) + 2 H+ + Malonyl-[acyl-carrier protein] + Nicotinamide adenine dinucleotide phosphate - reduced -> (R)-3-Hydroxytetradecanoyl-[acyl-carrier protein] + Acyl carrier protein + CO2 + Nicotinamide adenine dinucleotide phosphate in the cytosol. 3-hydroxy-myristoyl-ACP synthesis, encoded by (WP_007134959.1 and WP_007135955.1) or (WP_007135955.1 and WP_007135956.1).
- H+ + Malonyl-[acyl-carrier protein] -> Acetyl-ACP + CO2 in the cytosol. Malonyl-ACP decarboxylase (EC 4.1.1.87), encoded by WP_007134621.1 or WP_007134631.1 or WP_007134959.1 or WP_007135458.1 or WP_007135956.1.
- Butanoyl-CoA + Flavin adenine dinucleotide oxidized <-> Crotonoyl-CoA + Flavin adenine dinucleotide reduced in the cytosol. Acyl-CoA dehydrogenase (butanoyl-CoA) (EC 1.3.99.3), encoded by WP_007135591.1.
- Flavin adenine dinucleotide oxidized + Hexanoyl-CoA (n-C6:0CoA) <-> Flavin adenine dinucleotide reduced + Trans-Hex-2-enoyl-CoA in the cytosol. Acyl-CoA dehydrogenase (hexanoyl-CoA) (EC 1.3.99.3), encoded by WP_007135591.1.
- (S)-3-Hydroxyhexanoyl-CoA <-> H2O + Trans-Hex-2-enoyl-CoA in the cytosol. 3-hydroxyacyl-CoA dehydratase (3-hydroxyhexanoyl-CoA) (EC 4.2.1.74), no gene assigned.
- Decanoyl-CoA (n-C10:0CoA) + Flavin adenine dinucleotide oxidized <-> Trans-Dec-2-enoyl-CoA + Flavin adenine dinucleotide reduced in the cytosol. Acyl-CoA dehydrogenase (decanoyl-CoA) (EC 1.3.99.3), encoded by WP_007135591.1.
- Flavin adenine dinucleotide oxidized + Tetradecanoyl-CoA (n-C14:0CoA) <-> Flavin adenine dinucleotide reduced + Trans-Tetradec-2-enoyl-CoA in the cytosol. Acyl-CoA dehydrogenase (tetradecanoyl-CoA) (EC 1.3.99.3), encoded by WP_007135591.1.
- Flavin adenine dinucleotide oxidized + Palmitoyl-CoA (n-C16:0CoA) <-> Flavin adenine dinucleotide reduced + Trans-Hexadec-2-enoyl-CoA in the cytosol. Acyl-CoA dehydrogenase (hexadecanoyl-CoA) (EC 1.3.99.3), encoded by WP_007135591.1.
- Hexadecenoyl-CoA (n-C16:1CoA) <-> Trans-Hexadec-2-enoyl-CoA in the cytosol. 3-cis-2-trans-enoyl-CoA isomerase (EC 5.3.3.8), no gene assigned.
- Flavin adenine dinucleotide oxidized + Stearoyl-CoA (n-C18:0CoA) <-> Flavin adenine dinucleotide reduced + Trans-Octadec-2-enoyl-CoA in the cytosol. Acyl-CoA dehydrogenase (octadecanoyl-CoA), encoded by WP_007135591.1.
- Octadecenoyl-CoA (n-C18:1CoA) <-> Trans-Octadec-2-enoyl-CoA in the cytosol. 3-cis-2-trans-enoyl-CoA isomerase (EC 5.3.3.8), no gene assigned.
- 3-Oxohexanoyl-CoA + H+ + Nicotinamide adenine dinucleotide - reduced <-> (S)-3-Hydroxyhexanoyl-CoA + Nicotinamide adenine dinucleotide in the cytosol. 3-hydroxyacyl-CoA dehydrogenase (3-oxohexanoyl-CoA) (EC 1.1.1.35), no gene assigned.

Genes: WP_007135591.1, WP_007134621.1, WP_007134631.1, WP_007134959.1, WP_007135458.1, WP_007135956.1, WP_044079273.1, WP_044079274.1, WP_004373076.1, WP_007135955.1, WP_007133904.1

Subsystem: Membrane Lipid Metabolism